AGORA2 Salmonella enterica subsp enterica serovar Typhi str CR0044: Nucleotide salvage pathway
Organism: Salmonella enterica subsp enterica serovar Typhi str CR0044
4 reactions and 6 genes.

- Adenine + 5-Phospho-alpha-D-ribose 1-diphosphate => AMP + Diphosphate in the cytosol. Adenine Phosphoribosyltransferase (EC 2.4.2.7, 2.4.2.8), encoded by WP_000127348.1 or Y3Y_RS0108375.
- Guanine + 5-Phospho-alpha-D-ribose 1-diphosphate => GMP + Diphosphate in the cytosol. Guanine Phosphoribosyltransferase (EC 2.4.2.22, 2.4.2.7, 2.4.2.8), encoded by Y3Y_RS0106765 or Y3Y_RS0114700.
- Hypoxanthine + 5-Phospho-alpha-D-ribose 1-diphosphate => IMP + Diphosphate in the cytosol. Hypoxanthine Phosphoribosyltransferase (Hypoxanthine) (EC 2.4.2.8), encoded by Y3Y_RS0106765.
- 5-Phospho-alpha-D-ribose 1-diphosphate + uracil => Diphosphate + UMP in the cytosol. uracil phosphoribosyltransferase (EC 2.4.2.9), encoded by unknown gene and (Y3Y_RS0116060 or WP_000706208.1).